AGORA2 Streptococcus agalactiae MRI Z1 199: Ubiquinone and other terpenoid-quinone biosynthesis
Organism: Streptococcus agalactiae MRI Z1 199
18 reactions and 1 gene.

- chorismate => 4-hydroxybenzoate + Pyruvate in the cytosol. Chorismate pyruvate lyase (EC 4.1.3.40), no gene assigned.
- 4-hydroxybenzoate + all-trans-Octaprenyl diphosphate => 3-Octaprenyl-4-hydroxybenzoate + Diphosphate in the cytosol. Hydroxybenzoate octaprenyltransferase (EC 2.5.1.39), no gene assigned.
- 3-Octaprenyl-4-hydroxybenzoate + H+ => 2-Octaprenylphenol + CO2 in the cytosol. Octaprenyl-hydroxybenzoate decarboxylase (EC 4.1.1.-), no gene assigned.
- 2-Octaprenylphenol + 2 ATP + 3 H2O + NAD+ => 2-Octaprenyl-6-hydroxyphenol + 2 ADP + 3 H+ + NADH + 2 phosphate in the cytosol. 2-Octaprenylphenol hydroxylase (anaerobic), no gene assigned.
- 2-Octaprenyl-6-hydroxyphenol + S-Adenosyl-L-methionine => 2-Octaprenyl-6-methoxyphenol + S-Adenosyl-L-homocysteine + H+ in the cytosol. 2-octaprenyl-6-hydroxyphenol methylase (EC 2.1.1.222, 2.1.1.64), no gene assigned.
- 2-Octaprenyl-6-methoxyphenol + 2 ATP + 3 H2O + NAD+ => 2-Octaprenyl-6-methoxy-1,4-benzoquinol + 2 ADP + 3 H+ + NADH + 2 phosphate in the cytosol. 2-octaprenyl-6-methoxyphenol hydroxylase (anaerobic) (EC 1.14.13.-), no gene assigned.
- 2-Octaprenyl-6-methoxy-1,4-benzoquinol + S-Adenosyl-L-methionine => 2-Octaprenyl-3-methyl-6-methoxy- 1,4-benzoquinol + S-Adenosyl-L-homocysteine + H+ in the cytosol. 2-Octaprenyl-6-methoxy-benzoquinol methylase (EC 2.1.1.201), no gene assigned.
- 2-Octaprenyl-3-methyl-6-methoxy- 1,4-benzoquinol + 2 ATP + 3 H2O + NAD+ => 2-Octaprenyl-3-methyl-5-hydroxy-6-methoxy-1,4-benzoquinol + 2 ADP + 3 H+ + NADH + 2 phosphate in the cytosol. 2-Octaprenyl-3-methyl-6-methoxy-1,4-benzoquinol hydroxylase (anaerobic) (EC 1.14.13.-), no gene assigned.
- 2-Octaprenyl-3-methyl-5-hydroxy-6-methoxy-1,4-benzoquinol + S-Adenosyl-L-methionine => S-Adenosyl-L-homocysteine + H+ + Ubiquinol-8 in the cytosol. 3-Dimethylubiquinonol 3-methyltransferase (EC 2.1.1.64), no gene assigned.
- S-Adenosyl-L-homocysteine + H+ + Menaquinone 7 => 2-Demethylmenaquinone 7 + S-Adenosyl-L-methionine in the cytosol. S-adenosylmethione:2-demthylmenaquinone methyltransferase (menaquinone 7), reversed (EC 2.1.1.163), no gene assigned.
- 2-Demethylmenaquinone 7 + CO2 + NADH + Diphosphate => 1,4-Dihydroxy-2-naphthoate + all-trans-Heptaprenyl diphosphate + NAD+ in the cytosol. 1,4-dihydroxy-2-naphthoate polyprenyltransferase (EC 2.5.1.74), no gene assigned.
- 1,4-Dihydroxy-2-naphthoate + all-trans-Octaprenyl diphosphate => 2-Demethylmenaquinone 8 + CO2 + H+ + Diphosphate in the cytosol. 1,4-dihydroxy-2-naphthoate octaprenyltransferase, encoded by 1154836.3.132.peg.
- 2-Demethylmenaquinone 8 + S-Adenosyl-L-methionine => S-Adenosyl-L-homocysteine + H+ + Menaquinone 8 in the cytosol. S-adenosylmethione:2-demthylmenaquinone methyltransferase (menaquinone 8), no gene assigned.
- 2-Oxoglutarate + H+ + Isochorismate <=> 2-Succinyl-6-hydroxy-2,4-cyclohexadiene-1-carboxylate + CO2 + Pyruvate in the cytosol. 2 succinyl 6 hydroxy 2 4 cyclohexadiene 1 carboxylate synthase (EC 4.2.99.20, 2.2.1.9), no gene assigned.
- 2-Succinyl-6-hydroxy-2,4-cyclohexadiene-1-carboxylate => H2O + o-Succinylbenzoate in the cytosol. O-succinylbenzoate-CoA synthase (EC 4.2.1.-), no gene assigned.
- ATP + CoA + o-Succinylbenzoate => AMP + Diphosphate + O-Succinylbenzoyl-CoA in the cytosol. o-succinylbenzoate-CoA ligase (EC 6.2.1.26), no gene assigned.
- O-Succinylbenzoyl-CoA => CoA + 1,4-Dihydroxy-2-naphthoate in the cytosol. naphthoate synthase (EC 4.1.3.36), no gene assigned.
- chorismate <=> Isochorismate in the cytosol. isochorismate synthase (EC 5.4.99.6), no gene assigned.